Pathway: Metabolic pathways - Gallibacterium salpingitidis (part 6 of 7)
KEGG pathway gss01100
Organism: Gallibacterium salpingitidis (Prokaryotes > Bacteria > other Gammaproteobacteria > Gallibacterium)
The steps and any description are KEGG's general ones. This genome's genes are matched to them by orthology.

Further reactions
* Dimethylallyl diphosphate <=> tRNA containing 6-isopentenyladenosine. Dimethylallyl diphosphate + tRNA adenine <=> Diphosphate + tRNA containing 6-isopentenyladenosine (R01122, EC 2.5.1.75). Catalysed by tRNA dimethylallyltransferase: miaA (NYR30_02505).
* 3-Methyl-2-oxobutanoic acid <=> L-Valine. L-Valine + Pyruvate <=> 3-Methyl-2-oxobutanoic acid + L-Alanine (R01215, EC 2.6.1.66). Catalysed by alanine-synthesizing transaminase: NYR30_12720.
* 2-Oxobutanoate <=> Propanoyl-CoA. 2-Oxobutanoate + CoA <=> Propanoyl-CoA + Formate (R06987, EC 2.3.1.54). Catalysed by formate C-acetyltransferase: pflB.
* alpha-D-Glucose <=> D-Fructose (R00878, EC 5.3.1.5). Catalysed by xylose isomerase: xylA (NYR30_10045).
* D-Fructose <=> D-Fructose 6-phosphate. ATP + D-Fructose <=> ADP + D-Fructose 6-phosphate (R00760, EC 2.7.1.4). Catalysed by fructokinase: NYR30_13620.
* D-Fructose 1-phosphate <=> Glycerone phosphate. D-Fructose 1-phosphate <=> Glycerone phosphate + D-Glyceraldehyde (R02568, EC 4.1.2.13). Catalysed by fructose-bisphosphate aldolase, class II: fbaA.
* D-Fructose 1-phosphate <=> D-Fructose 1,6-bisphosphate. ATP + D-Fructose 1-phosphate <=> ADP + D-Fructose 1,6-bisphosphate (R13203, EC 2.7.1.56). Catalysed by 1-phosphofructokinase: fruK (NYR30_01650).
* D-Mannose <=> D-Mannose 6-phosphate. Protein N(pi)-phospho-L-histidine + D-Mannose <=> Protein histidine + D-Mannose 6-phosphate (R02630, EC 2.7.1.191). Catalysed by mannose PTS system EIIAB component: manX (NYR30_02050); mannose PTS system EIIC component: NYR30_02055; mannose PTS system EIID component: NYR30_02060.
* D-Fructose <=> D-Fructose 1-phosphate. Protein N(pi)-phospho-L-histidine + D-Fructose <=> Protein histidine + D-Fructose 1-phosphate (R03232, EC 2.7.1.202). Catalysed by fructose PTS system EIIBC or EIIC component: fruA (NYR30_01645).
* alpha-D-Glucose <=> beta-D-Glucose (R01602, EC 5.1.3.3). Catalysed by aldose 1-epimerase: galM.
* alpha-D-Glucose 6-phosphate <=> alpha-D-Glucose. Protein N(pi)-phospho-L-histidine + D-Glucose <=> Protein histidine + alpha-D-Glucose 6-phosphate (R02738, EC 2.7.1.199). Catalysed by sugar PTS system EIIA component: crr (NYR30_02600), NYR30_02730.
* CTP <=> CMP. CTP + H2O <=> CMP + Diphosphate (R00515, EC 3.6.1.9). Catalysed by nucleoside triphosphate diphosphatase: mazG.
* CMP <=> Cytosine. CMP + H2O <=> Cytosine + D-Ribose 5-phosphate (R00510, EC 3.2.2.10). Catalysed by pyrimidine/purine-5'-nucleotide nucleosidase: ppnN.
* CMP <=> Cytidine. CMP + H2O <=> Cytidine + Orthophosphate (R00511, EC 3.1.3.5, 3.1.3.-). Catalysed by 5'/3'-nucleotidase: surE; pyrimidine 5'-nucleotidase: yjjG (NYR30_11375); 5'-nucleotidase / UDP-sugar diphosphatase: ushA.
* Cytidine <=> Uridine. Cytidine + H2O <=> Uridine + Ammonia (R01878, EC 3.5.4.5). Catalysed by cytidine deaminase: cdd (NYR30_05710).
* Uracil <=> Cytosine. Cytosine + H2O <=> Uracil + Ammonia (R00974, EC 3.5.4.1). Catalysed by cytosine/creatinine deaminase: NYR30_05550.
* CMP <=> Cytidine. ATP + Cytidine <=> ADP + CMP (R00513, EC 2.7.1.48). Catalysed by uridine kinase: udk (NYR30_03215).
* CMP <=> Cytidine. UTP + Cytidine <=> UDP + CMP (R00516). Catalysed by uridine kinase: udk.
* CMP <=> Cytidine. GTP + Cytidine <=> GDP + CMP (R00517, EC 2.7.1.48). Catalysed by uridine kinase: udk.
* CMP <=> Cytidine. dATP + Cytidine <=> dADP + CMP (R01548). Catalysed by uridine kinase: udk.
* CMP <=> Cytidine. dGTP + Cytidine <=> dGDP + CMP (R02091). Catalysed by uridine kinase: udk.
* CMP <=> Cytidine. dCTP + Cytidine <=> dCDP + CMP (R02371). Catalysed by uridine kinase: udk.
* CMP <=> Cytidine. dUTP + Cytidine <=> dUDP + CMP (R02372). Catalysed by uridine kinase: udk.
* CDP <=> CMP. ATP + CMP <=> ADP + CDP (R00512, EC 2.7.4.25). Catalysed by CMP/dCMP kinase: cmk (NYR30_09695).
* dCTP <=> dUTP. dCTP + H2O <=> dUTP + Ammonia (R02325, EC 3.5.4.13). Catalysed by dCTP deaminase: dcd (NYR30_03220).
* dUDP <=> dUMP. ATP + dUMP <=> ADP + dUDP (R02098, EC 2.7.4.9). Catalysed by dTMP kinase: tmk.
* dUTP <=> UTP. UTP + Formate <=> dUTP + CO2 + H2O (R11635, EC 1.1.98.6). Catalysed by ribonucleoside-triphosphate reductase (formate): nrdD.
* CTP <=> dCTP. CTP + Formate <=> dCTP + CO2 + H2O (R11636, EC 1.1.98.6). Catalysed by ribonucleoside-triphosphate reductase (formate): nrdD.
* L-Serine <=> D-Serine (R00589, EC 5.1.1.10). Catalysed by amino-acid racemase: NYR30_09165.
* L-Serine <=> Dehydroalanine. L-Serine <=> Dehydroalanine + H2O (R00590, EC 4.3.1.17). Catalysed by L-serine dehydratase: NYR30_05205.
* L-Serine <=> 5,10-Methylenetetrahydromethanopterin. L-Serine + 5,6,7,8-Tetrahydromethanopterin <=> 5,10-Methylenetetrahydromethanopterin + Glycine + H2O (R09099, EC 2.1.2.1). Catalysed by glycine hydroxymethyltransferase: NYR30_02230.
* D-Glycerate <=> 2-Hydroxy-3-oxopropanoate. D-Glycerate + NAD+ <=> 2-Hydroxy-3-oxopropanoate + NADH + H+ (R01745, EC 1.1.1.60). Catalysed by 2-hydroxy-3-oxopropionate reductase: garR (NYR30_03790).
* D-Glycerate <=> 2-Hydroxy-3-oxopropanoate. D-Glycerate + NADP+ <=> 2-Hydroxy-3-oxopropanoate + NADPH + H+ (R01747, EC 1.1.1.60). Catalysed by 2-hydroxy-3-oxopropionate reductase: garR.
* Chitobiose <=> N-Acetyl-D-glucosamine. Chitobiose + H2O <=> 2 N-Acetyl-D-glucosamine (R00022, EC 3.2.1.52). Catalysed by beta-N-acetylhexosaminidase: nagZ (NYR30_02640).
* Uroporphyrinogen I <=> Coproporphyrinogen I. Uroporphyrinogen I <=> Coproporphyrinogen I + 4 CO2 (R04972, EC 4.1.1.37). Catalysed by uroporphyrinogen decarboxylase: hemE.
* Heme <=> Heme O. Heme + H2O + trans,trans-Farnesyl diphosphate <=> Heme O + Diphosphate (R07411, EC 2.5.1.141). Catalysed by heme o synthase: cyoE (NYR30_02865).
* Hydroxyproline <=> L-1-Pyrroline-3-hydroxy-5-carboxylate. Hydroxyproline + NAD+ <=> L-1-Pyrroline-3-hydroxy-5-carboxylate + NADH + H+ (R03291, EC 1.5.1.2). Catalysed by pyrroline-5-carboxylate reductase: proC.
* Hydroxyproline <=> L-1-Pyrroline-3-hydroxy-5-carboxylate. Hydroxyproline + NADP+ <=> L-1-Pyrroline-3-hydroxy-5-carboxylate + NADPH + H+ (R03293, EC 1.5.1.2). Catalysed by pyrroline-5-carboxylate reductase: proC.
* alpha-D-Ribose 1-phosphate <=> D-Ribose 5-phosphate (R01057, EC 5.4.2.7). Catalysed by phosphopentomutase: deoB (NYR30_01910).
* UMP <=> UTP. UTP + H2O <=> UMP + Diphosphate (R00662, EC 3.6.1.9). Catalysed by nucleoside triphosphate diphosphatase: mazG.
* UMP <=> Uridine. UMP + H2O <=> Uridine + Orthophosphate (R00963, EC 3.1.3.5, 3.1.3.-). Catalysed by 5'/3'-nucleotidase: surE; pyrimidine 5'-nucleotidase: yjjG; 5'-nucleotidase / UDP-sugar diphosphatase: ushA.
* UMP <=> Uracil. UMP + Diphosphate <=> Uracil + 5-Phospho-alpha-D-ribose 1-diphosphate (R00966, EC 2.4.2.9). Catalysed by uracil phosphoribosyltransferase: upp (NYR30_03350); pyrimidine operon attenuation protein / uracil phosphoribosyltransferase: pyrR (NYR30_01250).
* UMP <=> Uridine. UTP + Uridine <=> UDP + UMP (R00967). Catalysed by uridine kinase: udk.
* UMP <=> Uridine. GTP + Uridine <=> GDP + UMP (R00968, EC 2.7.1.48). Catalysed by uridine kinase: udk.
* UMP <=> Uridine. ITP + Uridine <=> IDP + UMP (R00970). Catalysed by uridine kinase: udk.
* UMP <=> Uridine. dGTP + Uridine <=> dGDP + UMP (R01880). Catalysed by uridine kinase: udk.
* UMP <=> Uridine. dTTP + Uridine <=> dTDP + UMP (R02097). Catalysed by uridine kinase: udk.
* UMP <=> Uridine. dCTP + Uridine <=> dCDP + UMP (R02327). Catalysed by uridine kinase: udk.
* UMP <=> Uridine. dUTP + Uridine <=> dUDP + UMP (R02332). Catalysed by uridine kinase: udk.
* UMP <=> Uracil. UMP + H2O <=> Uracil + D-Ribose 5-phosphate (R12955, EC 3.2.2.10). Catalysed by pyrimidine/purine-5'-nucleotide nucleosidase: ppnN.
* Riboflavin <=> FMN. FMN + H2O <=> Riboflavin + Orthophosphate (R00548, EC 3.1.3.102, 3.1.3.2). Catalysed by acid phosphatase (class B): aphA (NYR30_03135); FMN hydrolase / 5-amino-6-(5-phospho-D-ribitylamino)uracil phosphatase: NYR30_09495.
* Thiamin diphosphate <=> Thiamin monophosphate. Thiamin diphosphate + H2O <=> Thiamin monophosphate + Orthophosphate (R00615, EC 3.6.1.-). Catalysed by ribosome biogenesis GTPase / thiamine phosphate phosphatase: rsgA.
* Thiamin diphosphate <=> Thiamin triphosphate. Thiamin diphosphate + ADP <=> Thiamin triphosphate + AMP (R11319, EC 2.7.4.3). Catalysed by adenylate kinase: adk.
* 1-Phosphatidyl-D-myo-inositol <=> Inositol 1-phosphate. 1-Phosphatidyl-D-myo-inositol + H2O <=> Inositol 1-phosphate + 1,2-Diacyl-sn-glycerol (R03332, EC 4.6.1.13). Catalysed by 1-phosphatidylinositol phosphodiesterase: NYR30_02960.
* Inositol 1-phosphate <=> myo-Inositol. Inositol 1-phosphate + H2O <=> myo-Inositol + Orthophosphate (R01185, EC 3.1.3.25). Catalysed by myo-inositol-1(or 4)-monophosphatase: NYR30_02945, suhB.
* myo-Inositol <=> 2,4,6/3,5-Pentahydroxycyclohexanone. myo-Inositol + NAD+ <=> 2,4,6/3,5-Pentahydroxycyclohexanone + NADH + H+ (R01183, EC 1.1.1.18). Catalysed by myo-inositol 2-dehydrogenase / D-chiro-inositol 1-dehydrogenase: iolG (NYR30_10165).
* 2,4,6/3,5-Pentahydroxycyclohexanone <=> 3D-3,5/4-Trihydroxycyclohexane-1,2-dione. 2,4,6/3,5-Pentahydroxycyclohexanone <=> 3D-3,5/4-Trihydroxycyclohexane-1,2-dione + H2O (R02782, EC 4.2.1.44). Catalysed by inosose dehydratase: iolE (NYR30_10160).
* 3D-3,5/4-Trihydroxycyclohexane-1,2-dione <=> 5-Deoxy-D-glucuronate. 3D-3,5/4-Trihydroxycyclohexane-1,2-dione + H2O <=> 5-Deoxy-D-glucuronate (R08603, EC 3.7.1.22). Catalysed by 3D-(3,5/4)-trihydroxycyclohexane-1,2-dione acylhydrolase (decyclizing): iolD (NYR30_10155).
* 5-Deoxy-D-glucuronate <=> 2-Deoxy-5-keto-D-gluconic acid (R08503, EC 5.3.1.30). Catalysed by 5-deoxy-glucuronate isomerase: iolB (NYR30_01995).
* Menaquinone <=> Menaquinol. Menaquinone + H+ + NADH <=> Menaquinol + NAD+ (R02964, EC 1.6.5.2). Catalysed by NAD(P)H dehydrogenase (quinone): NYR30_06015.
* 2-Polyprenyl-6-methoxyphenol <=> 2-Polyprenyl-6-methoxy-1,4-benzoquinone. 2-Polyprenyl-6-methoxyphenol + Oxygen <=> 2-Polyprenyl-6-methoxy-1,4-benzoquinone + H2O (R08773, EC 1.14.13.-). Catalysed by 2-octaprenyl-6-methoxyphenol hydroxylase: ubiH.
* 2-Polyprenyl-6-methoxy-1,4-benzoquinone <=> 2-Polyprenyl-3-methyl-6-methoxy-1,4-benzoquinone. 2-Polyprenyl-6-methoxy-1,4-benzoquinone + S-Adenosyl-L-methionine <=> 2-Polyprenyl-3-methyl-6-methoxy-1,4-benzoquinone + S-Adenosyl-L-homocysteine (R08774). Catalysed by demethylmenaquinone methyltransferase / 2-methoxy-6-polyprenyl-1,4-benzoquinol methylase: ubiE.
* 2-Polyprenyl-3-methyl-6-methoxy-1,4-benzoquinone <=> 2-Polyprenyl-3-methyl-5-hydroxy-6-methoxy-1,4-benzoquinone. 2-Polyprenyl-3-methyl-6-methoxy-1,4-benzoquinone + Reduced acceptor + Oxygen <=> 2-Polyprenyl-3-methyl-5-hydroxy-6-methoxy-1,4-benzoquinone + Acceptor + H2O (R08775, EC 1.14.13.-). Catalysed by 3-demethoxyubiquinol 3-hydroxylase: NYR30_07700.
* Links Ubiquinol and Ubiquinone. 2 Ubiquinol + Oxygen + 4 H+ <=> 2 Ubiquinone + 2 H2O + 4 H+ (R11325, EC 7.1.1.7). Catalysed by cytochrome bd ubiquinol oxidase subunit I: NYR30_02880; cytochrome bd ubiquinol oxidase subunit II: cydB (NYR30_02885).
* Links Ubiquinol and Ubiquinone. 2 Ubiquinol + Oxygen + 8 H+ <=> 2 Ubiquinone + 2 H2O + 8 H+ (R11335, EC 7.1.1.3). Catalysed by cytochrome o ubiquinol oxidase subunit II: cyoA (NYR30_02845); cytochrome o ubiquinol oxidase subunit I: cyoB (NYR30_02850).
* meso-2,6-Diaminoheptanedioate <=> UDP-N-acetylmuramoyl-L-alanyl-gamma-D-glutamyl-meso-2,6-diaminopimelate. ATP + UDP-N-acetylmuramoyl-L-alanyl-D-glutamate + meso-2,6-Diaminoheptanedioate <=> ADP + Orthophosphate + UDP-N-acetylmuramoyl-L-alanyl-gamma-D-glutamyl-meso-2,6-diaminopimelate (R02788, EC 6.3.2.13). Catalysed by UDP-N-acetylmuramoyl-L-alanyl-D-glutamate--2,6-diaminopimelate ligase: murE (NYR30_07805).
* UDP-N-acetylmuramoyl-L-alanyl-gamma-D-glutamyl-meso-2,6-diaminopimelate <=> UDP-N-acetylmuramoyl-L-alanyl-D-glutamyl-6-carboxy-L-lysyl-D-alanyl-D-alanine. ATP + UDP-N-acetylmuramoyl-L-alanyl-gamma-D-glutamyl-meso-2,6-diaminopimelate + D-Alanyl-D-alanine <=> ADP + Orthophosphate + UDP-N-acetylmuramoyl-L-alanyl-D-glutamyl-6-carboxy-L-lysyl-D-alanyl-D-alanine (R04617, EC 6.3.2.10). Catalysed by UDP-N-acetylmuramoyl-tripeptide--D-alanyl-D-alanine ligase: murF (NYR30_07800).
* UDP-N-acetylmuramoyl-L-alanyl-D-glutamyl-6-carboxy-L-lysyl-D-alanyl-D-alanine <=> Undecaprenyl-diphospho-N-acetylmuramoyl-L-alanyl-D-glutamyl-meso-2,6-diaminopimeloyl-D-alanyl-D-alanine. UDP-N-acetylmuramoyl-L-alanyl-D-glutamyl-6-carboxy-L-lysyl-D-alanyl-D-alanine + di-trans,poly-cis-Undecaprenyl phosphate <=> UMP + Undecaprenyl-diphospho-N-acetylmuramoyl-L-alanyl-D-glutamyl-meso-2,6-diaminopimeloyl-D-alanyl-D-alanine (R05630, EC 2.7.8.13). Catalysed by phospho-N-acetylmuramoyl-pentapeptide-transferase: mraY (NYR30_07795).
* Undecaprenyl-diphospho-N-acetylmuramoyl-L-alanyl-D-glutamyl-meso-2,6-diaminopimeloyl-D-alanyl-D-alanine <=> Undecaprenyl-diphospho-N-acetylmuramoyl-(N-acetylglucosamine)-L-alanyl-D-glutamyl-meso-2,6-diaminopimeloyl-D-alanyl-D-alanine. Undecaprenyl-diphospho-N-acetylmuramoyl-L-alanyl-D-glutamyl-meso-2,6-diaminopimeloyl-D-alanyl-D-alanine + UDP-N-acetyl-alpha-D-glucosamine <=> Undecaprenyl-diphospho-N-acetylmuramoyl-(N-acetylglucosamine)-L-alanyl-D-glutamyl-meso-2,6-diaminopimeloyl-D-alanyl-D-alanine + UDP (R05032, EC 2.4.1.227). Catalysed by UDP-N-acetylglucosamine--N-acetylmuramyl-(pentapeptide) pyrophosphoryl-undecaprenol N-acetylglucosamine transferase: murG (NYR30_07780).
* UDP-glucose <=> D-Glucose 1-phosphate. UDP-glucose + H2O <=> UMP + D-Glucose 1-phosphate (R00287, EC 3.6.1.9). Catalysed by nucleoside triphosphate diphosphatase: mazG.
* Sucrose <=> D-Glucose + D-Fructose. Sucrose + H2O <=> D-Fructose + D-Glucose (R00801, EC 3.2.1.20, 3.2.1.26). Catalysed by alpha-glucosidase: NYR30_09940; beta-fructofuranosidase: NYR30_13615.
* D-Glucarate <=> 5-Dehydro-4-deoxy-D-glucarate. D-Glucarate <=> 5-Dehydro-4-deoxy-D-glucarate + H2O (R02752, EC 4.2.1.40). Catalysed by glucarate dehydratase: gudD (NYR30_03770).
* 5-Dehydro-4-deoxy-D-glucarate <=> 2-Hydroxy-3-oxopropanoate. 5-Dehydro-4-deoxy-D-glucarate <=> Pyruvate + 2-Hydroxy-3-oxopropanoate (R02754, EC 4.1.2.20). Catalysed by 2-dehydro-3-deoxyglucarate aldolase: garL.
* D-Glucarate <=> 2-Dehydro-3-deoxy-D-glucarate. D-Glucarate <=> 2-Dehydro-3-deoxy-D-glucarate + H2O (R08056, EC 4.2.1.40). Catalysed by glucarate dehydratase: gudD.
* 3-Dehydro-L-gulonate <=> (4R,5S)-4,5,6-Trihydroxy-2,3-dioxohexanoate. 3-Dehydro-L-gulonate + NAD+ <=> (4R,5S)-4,5,6-Trihydroxy-2,3-dioxohexanoate + NADH + H+ (R02637, EC 1.1.1.130). Catalysed by 3-dehydro-L-gulonate 2-dehydrogenase: yiaK (NYR30_10705).
* 3-Dehydro-L-gulonate <=> (4R,5S)-4,5,6-Trihydroxy-2,3-dioxohexanoate. 3-Dehydro-L-gulonate + NADP+ <=> (4R,5S)-4,5,6-Trihydroxy-2,3-dioxohexanoate + NADPH + H+ (R02639, EC 1.1.1.130). Catalysed by 3-dehydro-L-gulonate 2-dehydrogenase: yiaK.
* 3-Dehydro-L-gulonate <=> 3-Dehydro-L-gulonate 6-phosphate. 3-Dehydro-L-gulonate + ATP <=> 3-Dehydro-L-gulonate 6-phosphate + ADP (R07127, EC 2.7.1.53). Catalysed by L-xylulokinase: NYR30_10680.
* L-Xylulose <=> L-Xylulose 5-phosphate. ATP + L-Xylulose <=> ADP + L-Xylulose 5-phosphate (R01901, EC 2.7.1.53). Catalysed by L-xylulokinase: NYR30_10680.
* L-Arabinose <=> L-Ribulose (R01761, EC 5.3.1.4). Catalysed by L-arabinose isomerase: araA (NYR30_10620).
* O-Succinyl-L-homoserine <=> 2-Oxobutanoate. O-Succinyl-L-homoserine + H2O <=> 2-Oxobutanoate + Succinate + Ammonia (R00999, EC 2.5.1.48). Catalysed by cystathionine gamma-synthase: NYR30_08020.
* O-Succinyl-L-homoserine <=> L-Homocysteine. O-Succinyl-L-homoserine + Hydrogen sulfide <=> L-Homocysteine + Succinate (R01288, EC 2.5.1.48). Catalysed by cystathionine gamma-synthase: NYR30_08020.
* 3-Hydroxyanthranilate <=> Cinnavalininate. 2 3-Hydroxyanthranilate + 4 Oxygen <=> Cinnavalininate + 2 Superoxide + 2 Hydrogen peroxide + 2 H+ (R02670, EC 1.11.1.6). Catalysed by catalase: NYR30_01280.
* Nicotinate D-ribonucleotide <=> Deamino-NAD+. Deamino-NAD+ + H2O <=> AMP + Nicotinate D-ribonucleotide (R03004, EC 3.6.1.22, 3.6.1.9). Catalysed by NAD+ diphosphatase: nudC (NYR30_01210); nucleoside triphosphate diphosphatase: mazG.
* Nicotinate D-ribonucleotide <=> Nicotinate D-ribonucleoside. Nicotinate D-ribonucleotide + H2O <=> Nicotinate D-ribonucleoside + Orthophosphate (R03346, EC 3.1.3.5). Catalysed by 5'/3'-nucleotidase: surE; 5'-nucleotidase / UDP-sugar diphosphatase: ushA.
* Nicotinate D-ribonucleoside <=> Nicotinate. Nicotinate D-ribonucleoside + Orthophosphate <=> Nicotinate + alpha-D-Ribose 1-phosphate + H+ (R02295, EC 2.4.2.1). Catalysed by purine-nucleoside phosphorylase: deoD.
* NAD+ <=> NADP+. ATP + NAD+ <=> ADP + NADP+ (R00104, EC 2.7.1.23). Catalysed by NAD+ kinase: NYR30_05945.
* NAD+ <=> Nicotinamide. NAD+ + Histone N6-acetyl-L-lysine + H2O <=> Nicotinamide + Histone-L-lysine + O-Acetyl-ADP-ribose + H+ (R10633, EC 2.3.1.286). Catalysed by NAD-dependent protein deacetylase/lipoamidase: NYR30_08725.
* NAD+ <=> Nicotinamide. NAD+ + Protein N6-acetyl-L-lysine + H2O <=> Nicotinamide + Protein lysine + O-Acetyl-ADP-ribose + H+ (R10634, EC 2.3.1.286). Catalysed by NAD-dependent protein deacetylase/lipoamidase: NYR30_08725.
* NAD+ <=> NADP+. NADPH + NAD+ + H+ <=> NADP+ + NADH + H+ (R13176, EC 7.1.1.1). Catalysed by proton-translocating NAD(P)+ transhydrogenase subunit alpha: pntA (NYR30_08910); proton-translocating NAD(P)+ transhydrogenase subunit beta: pntB (NYR30_08905).
* dGDP <=> dGTP. dGTP + Pyruvate <=> dGDP + Phosphoenolpyruvate (R01858, EC 2.7.1.40). Catalysed by pyruvate kinase: pyk.
* dGDP <=> dGMP. ATP + dGMP <=> ADP + dGDP (R02090, EC 2.7.4.8). Catalysed by guanylate kinase: gmk.
* dCDP <=> dCMP. ATP + dCMP <=> ADP + dCDP (R01665, EC 2.7.4.25). Catalysed by CMP/dCMP kinase: cmk.
* L-Alanine <=> D-Alanine (R00401, EC 5.1.1.1). Catalysed by alanine racemase: alr (NYR30_02160).
* Formate <=> CO2. Formate + NAD+ <=> H+ + CO2 + NADH (R00519, EC 1.17.1.9). Catalysed by formate dehydrogenase iron-sulfur subunit: fdxH (NYR30_09140); formate dehydrogenase subunit gamma: NYR30_09135.
* L-Arginine <=> D-Arginine (R00567, EC 5.1.1.10). Catalysed by amino-acid racemase: NYR30_09165.
* Indole <=> L-Tryptophan. L-Serine + Indole <=> L-Tryptophan + H2O (R00674, EC 4.2.1.20). Catalysed by tryptophan synthase alpha chain: trpA; tryptophan synthase beta chain: trpB.
* Pyridoxamine phosphate <=> Pyridoxamine. ATP + Pyridoxamine <=> ADP + Pyridoxamine phosphate (R02493, EC 2.7.1.35). Catalysed by pyridoxine kinase: pdxY.
* D-Gluconic acid <=> D-Glucono-1,5-lactone. D-Glucono-1,5-lactone + H2O <=> D-Gluconic acid (R01519, EC 3.1.1.17). Catalysed by gluconolactonase: NYR30_10730.
* D-Gluconic acid <=> 6-Phospho-D-gluconate. ATP + D-Gluconic acid <=> ADP + 6-Phospho-D-gluconate (R01737, EC 2.7.1.12). Catalysed by gluconokinase: NYR30_02100.
* 2-Dehydro-3-deoxy-D-gluconate <=> (4S)-4,6-Dihydroxy-2,5-dioxohexanoate. 2-Dehydro-3-deoxy-D-gluconate + NAD+ <=> (4S)-4,6-Dihydroxy-2,5-dioxohexanoate + NADH + H+ (R01542, EC 1.1.1.127). Catalysed by 2-dehydro-3-deoxy-D-gluconate 5-dehydrogenase: kduD (NYR30_12725).
* O-Phospho-L-serine <=> L-Cysteine. O-Phospho-L-serine + Hydrogen sulfide <=> L-Cysteine + Orthophosphate (R07274, EC 2.5.1.47). Catalysed by cysteine synthase: cysK.
* Thiamine <=> 5-(2-Hydroxyethyl)-4-methylthiazole + 4-Amino-5-hydroxymethyl-2-methylpyrimidine. Thiamine + H2O <=> 4-Amino-5-hydroxymethyl-2-methylpyrimidine + 5-(2-Hydroxyethyl)-4-methylthiazole + H+ (R02133, EC 3.5.99.2). Catalysed by thiaminase (transcriptional activator TenA): tenA (NYR30_12585).
* 4-Amino-5-aminomethyl-2-methylpyrimidine <=> 4-Amino-5-hydroxymethyl-2-methylpyrimidine. 4-Amino-5-aminomethyl-2-methylpyrimidine + H2O <=> 4-Amino-5-hydroxymethyl-2-methylpyrimidine + Ammonia (R09993, EC 3.5.99.2). Catalysed by thiaminase (transcriptional activator TenA): tenA.
* dTTP <=> dTMP. dTTP + H2O <=> dTMP + Diphosphate (R11323, EC 3.6.1.9). Catalysed by nucleoside triphosphate diphosphatase: mazG.
* dTMP <=> Thymine. dTMP + H2O <=> Thymine + 2-Deoxy-D-ribose 1-phosphate (R12956, EC 3.2.2.10). Catalysed by pyrimidine/purine-5'-nucleotide nucleosidase: ppnN.
* Thymidine <=> dTMP. dTMP + H2O <=> Thymidine + Orthophosphate (R01569, EC 3.1.3.5, 3.1.3.-). Catalysed by 5'/3'-nucleotidase: surE; pyrimidine 5'-nucleotidase: yjjG; 5'-nucleotidase / UDP-sugar diphosphatase: ushA.
* 7,8-Diaminononanoate <=> 8-Amino-7-(carboxyamino)nonanoate. 7,8-Diaminononanoate + CO2 <=> 8-Amino-7-(carboxyamino)nonanoate (R12933, EC 6.3.3.3). Catalysed by dethiobiotin synthetase: bioD.
* 3-Hydroxypimeloyl-CoA <=> 3-Oxopimeloyl-CoA. 3-Hydroxypimeloyl-CoA + NAD+ <=> 3-Oxopimeloyl-CoA + NADH + H+ (R05305, EC 1.1.1.35). Catalysed by 3-hydroxyacyl-CoA dehydrogenase / enoyl-CoA hydratase / 3-hydroxybutyryl-CoA epimerase: NYR30_10320.
* 3-Oxopimeloyl-CoA <=> Glutaryl-CoA. 3-Oxopimeloyl-CoA + CoA <=> Glutaryl-CoA + Acetyl-CoA (R05586, EC 2.3.1.16). Catalysed by acetyl-CoA acyltransferase: NYR30_10315.
* Biotin <=> Biotinyl-5'-AMP. ATP + Biotin <=> Diphosphate + Biotinyl-5'-AMP (R01074, EC 6.3.4.15). Catalysed by BirA family transcriptional regulator, biotin operon repressor / biotin---[acetyl-CoA-carboxylase] ligase: birA (NYR30_10010).
* Biotinyl-5'-AMP <=> Holo-[carboxylase]. Biotinyl-5'-AMP + Apo-[carboxylase] <=> AMP + Holo-[carboxylase] (R05145, EC 6.3.4.15). Catalysed by BirA family transcriptional regulator, biotin operon repressor / biotin---[acetyl-CoA-carboxylase] ligase: birA.
* HCO3- <=> CO2. HCO3- + H+ <=> CO2 + H2O (R10092, EC 4.2.1.1). Catalysed by carbonic anhydrase: can (NYR30_06435).
* Maltose <=> D-Glucose. Maltose + H2O <=> 2 D-Glucose (R00028, EC 3.2.1.20). Catalysed by alpha-glucosidase: NYR30_09940.
* Tetrahydrobiopterin <=> 7,8-Dihydrobiopterin. Tetrahydrobiopterin + NADP+ <=> 7,8-Dihydrobiopterin + NADPH + H+ (R11765, EC 1.5.1.3). Catalysed by dihydrofolate reductase: folA.
* N-Acetylneuraminate <=> N-Acetyl-D-mannosamine. N-Acetylneuraminate <=> N-Acetyl-D-mannosamine + Pyruvate (R01811, EC 4.1.3.3). Catalysed by N-acetylneuraminate lyase: nanA (NYR30_04955).
* L-2,4-Diaminobutanoate <=> 1,3-Diaminopropane. L-2,4-Diaminobutanoate <=> 1,3-Diaminopropane + CO2 (R07650, EC 4.1.1.86). Catalysed by L-2,4-diaminobutyrate decarboxylase: NYR30_01925.
* 2-Hydroxyhepta-2,4-dienedioate <=> 2,4-Dihydroxyhept-2-enedioate. 2-Hydroxyhepta-2,4-dienedioate + H2O <=> 2,4-Dihydroxyhept-2-enedioate (R06897, EC 4.2.1.-). Catalysed by 2-oxo-hept-3-ene-1,7-dioate hydratase: hpaH (NYR30_10245).
* 2-Oxohept-3-enedioate <=> 2,4-Dihydroxyhept-2-enedioate. 2-Oxohept-3-enedioate + H2O <=> 2,4-Dihydroxyhept-2-enedioate (R04132, EC 4.2.1.-). Catalysed by 2-oxo-hept-3-ene-1,7-dioate hydratase: hpaH.
* L-Ribulose 5-phosphate <=> L-Ribulose. ATP + L-Ribulose <=> ADP + L-Ribulose 5-phosphate (R02439, EC 2.7.1.16). Catalysed by L-ribulokinase: NYR30_10630; ribulokinase: NYR30_02720.
* Molybdoenzyme molybdenum cofactor <=> Guanylyl molybdenum cofactor. Molybdoenzyme molybdenum cofactor + GTP <=> Guanylyl molybdenum cofactor + Diphosphate (R11581, EC 2.7.7.77). Catalysed by molybdenum cofactor guanylyltransferase: mobA (NYR30_01940).
* Propanoate <=> Propanoyl-CoA. ATP + Propanoate + CoA <=> AMP + Diphosphate + Propanoyl-CoA (R00925, EC 6.2.1.1). Catalysed by acetyl-CoA synthetase: acs.
* Propanoate <=> Propanoyl phosphate. ATP + Propanoate <=> ADP + Propanoyl phosphate (R01353, EC 2.7.2.1). Catalysed by acetate kinase: NYR30_05150.
* D-Tagatose 6-phosphate <=> D-Tagatose 1,6-bisphosphate. D-Tagatose 6-phosphate + ATP <=> D-Tagatose 1,6-bisphosphate + ADP (R03236, EC 2.7.1.11). Catalysed by 6-phosphofructokinase 1: pfkA.
* D-Tagatose 1,6-bisphosphate <=> D-Glyceraldehyde 3-phosphate. D-Tagatose 1,6-bisphosphate <=> Glycerone phosphate + D-Glyceraldehyde 3-phosphate (R01069, EC 4.1.2.40). Catalysed by tagatose 1,6-diphosphate aldolase: NYR30_12105; D-tagatose-1,6-bisphosphate aldolase subunit GatZ/KbaZ: gatZ (NYR30_12100).
* D-Tagatose 6-phosphate <=> D-Tagatose 1,6-bisphosphate. CTP + D-Tagatose 6-phosphate <=> CDP + D-Tagatose 1,6-bisphosphate (R03237, EC 2.7.1.11). Catalysed by 6-phosphofructokinase 1: pfkA.
* D-Tagatose 6-phosphate <=> D-Tagatose 1,6-bisphosphate. UTP + D-Tagatose 6-phosphate <=> UDP + D-Tagatose 1,6-bisphosphate (R03238, EC 2.7.1.11). Catalysed by 6-phosphofructokinase 1: pfkA.
* D-Tagatose 6-phosphate <=> D-Tagatose 1,6-bisphosphate. ITP + D-Tagatose 6-phosphate <=> IDP + D-Tagatose 1,6-bisphosphate (R03239, EC 2.7.1.11). Catalysed by 6-phosphofructokinase 1: pfkA.
* myo-Inositol 4-phosphate <=> myo-Inositol. myo-Inositol 4-phosphate + H2O <=> myo-Inositol + Orthophosphate (R01186, EC 3.1.3.25). Catalysed by myo-inositol-1(or 4)-monophosphatase: NYR30_02945, suhB.
* Glycerone <=> Glycerone phosphate. Phosphoenolpyruvate + Glycerone <=> Pyruvate + Glycerone phosphate (R01012, EC 2.7.1.121). Catalysed by phosphoenolpyruvate---glycerone phosphotransferase subunit DhaK: NYR30_00965; phosphoenolpyruvate---glycerone phosphotransferase subunit DhaL: dhaL (NYR30_00970).
* 3,4-Dihydroxymandelaldehyde <=> 3,4-Dihydroxyphenylethyleneglycol. 3,4-Dihydroxyphenylethyleneglycol + NAD+ <=> 3,4-Dihydroxymandelaldehyde + NADH + H+ (R04880, EC 1.1.1.1). Catalysed by acetaldehyde dehydrogenase / alcohol dehydrogenase: adhE.
* Creatine <=> Sarcosine. Creatine + H2O <=> Sarcosine + Urea (R01566, EC 3.5.3.3). Catalysed by creatinase: NYR30_11950.
* Creatinine <=> N-Methylhydantoin. Creatinine + H2O <=> N-Methylhydantoin + Ammonia (R02922, EC 3.5.4.21). Catalysed by cytosine/creatinine deaminase: NYR30_05550.
* L-Glutamate 5-semialdehyde <=> L-Glutamate. L-Glutamate 5-semialdehyde + NAD+ + H2O <=> L-Glutamate + NADH + H+ (R00245, EC 1.2.1.88). Catalysed by RHH-type transcriptional regulator, proline utilization regulon repressor / proline dehydrogenase / delta 1-pyrroline-5-carboxylate dehydrogenase: putA.
* 3'-Phosphoadenylyl sulfate <=> Adenylyl sulfate. 3'-Phosphoadenylyl sulfate + H2O <=> Adenylyl sulfate + Orthophosphate (R00508, EC 3.1.3.7). Catalysed by 3'(2'), 5'-bisphosphate nucleotidase: cysQ (NYR30_13365).
* Parapyruvate <=> Pyruvate. Parapyruvate <=> 2 Pyruvate (R00008, EC 4.1.3.17). Catalysed by 4-hydroxy-4-methyl-2-oxoglutarate aldolase: ligK (NYR30_00510).
* Galactitol <=> Galactitol 1-phosphate. Galactitol + Protein N(pi)-phospho-L-histidine <=> Galactitol 1-phosphate + Protein histidine (R05570, EC 2.7.1.200). Catalysed by galactitol PTS system EIIA component: gatA (NYR30_12095); galactitol PTS system EIIB component: gatB (NYR30_12090); galactitol PTS system EIIC component: NYR30_12085.
* Galactitol 1-phosphate <=> D-Tagatose 6-phosphate. Galactitol 1-phosphate + NAD+ <=> D-Tagatose 6-phosphate + NADH + H+ (R05571, EC 1.1.1.251). Catalysed by galactitol-1-phosphate 5-dehydrogenase: NYR30_12080.
* D-Galactose <=> D-Tagatose (R13545, EC 5.3.1.4). Catalysed by L-arabinose isomerase: araA.
* Lactose <=> alpha-D-Glucose + D-Galactose. Lactose + H2O <=> alpha-D-Glucose + D-Galactose (R01678, EC 3.2.1.23). Catalysed by beta-galactosidase: NYR30_00860.
* Raffinose <=> Sucrose. Raffinose + H2O <=> D-Galactose + Sucrose (R01103, EC 3.2.1.22). Catalysed by alpha-galactosidase: NYR30_12200.
* Raffinose <=> Melibiose. Raffinose + H2O <=> Melibiose + D-Fructose (R02410, EC 3.2.1.26). Catalysed by beta-fructofuranosidase: NYR30_13615.
* Melibiose <=> D-Glucose. Melibiose + H2O <=> D-Galactose + D-Glucose (R01101, EC 3.2.1.22). Catalysed by alpha-galactosidase: NYR30_12200.
* Stachyose <=> D-Gal alpha 1->6D-Gal alpha 1->6D-Glucose. Stachyose + H2O <=> D-Gal alpha 1->6D-Gal alpha 1->6D-Glucose + D-Fructose (R03635, EC 3.2.1.26). Catalysed by beta-fructofuranosidase: NYR30_13615.
* D-Gal alpha 1->6D-Gal alpha 1->6D-Glucose <=> D-Galactose. D-Gal alpha 1->6D-Gal alpha 1->6D-Glucose + H2O <=> D-Galactose + Melibiose (R05549, EC 3.2.1.22). Catalysed by alpha-galactosidase: NYR30_12200.
* Raffinose <=> Stachyose. Stachyose + H2O <=> Raffinose + D-Galactose (R03634, EC 3.2.1.22). Catalysed by alpha-galactosidase: NYR30_12200.
* sn-Glycerol 3-phosphate <=> Glycerone phosphate. sn-Glycerol 3-phosphate + NAD+ <=> Glycerone phosphate + NADH + H+ (R00842, EC 1.1.1.94). Catalysed by glycerol-3-phosphate dehydrogenase (NAD(P)+): gpsA (NYR30_11255).
* sn-Glycerol 3-phosphate <=> Glycerone phosphate. sn-Glycerol 3-phosphate + NADP+ <=> Glycerone phosphate + NADPH + H+ (R00844, EC 1.1.1.94). Catalysed by glycerol-3-phosphate dehydrogenase (NAD(P)+): gpsA.
* sn-Glycerol 3-phosphate <=> Glycerol. ATP + Glycerol <=> ADP + sn-Glycerol 3-phosphate (R00847, EC 2.7.1.30). Catalysed by glycerol kinase: glpK (NYR30_09735).
* sn-Glycerol 3-phosphate <=> Glycerone phosphate. sn-Glycerol 3-phosphate + FAD <=> Glycerone phosphate + FADH2 (R00848, EC 1.1.5.3). Catalysed by glycerol-3-phosphate dehydrogenase: glpA (NYR30_00065); glycerol-3-phosphate dehydrogenase subunit B: glpB (NYR30_00070); glycerol-3-phosphate dehydrogenase subunit C: glpC (NYR30_00075).
